Pathway: Galactose metabolism - Treponema sp. OMZ 803
KEGG pathway trp00052
Organism: Treponema sp. OMZ 803 (Prokaryotes > Bacteria > Spirochaetota > Treponema)
Derived from the reference map by orthology, which does not show that the pathway is active here.
Only part of this genome's gene assignments is listed here.
Class: Metabolism > Carbohydrate metabolism

Galactose degradation, Leloir pathway, galactose => alpha-D-glucose-1P (module M00632, partly present):
Step 1: D-Galactose <=> alpha-D-Galactose (R10619, EC 5.1.3.3). Catalysed by aldose 1-epimerase: ABH09_10700.
Step 2: alpha-D-Galactose => alpha-D-Galactose 1-phosphate. Reaction R01092.
Step 3: alpha-D-Galactose 1-phosphate + UDP-glucose <=> UDP-alpha-D-galactose + D-Glucose 1-phosphate. Reaction R00955.
Step 4: UDP-alpha-D-galactose <=> UDP-glucose. UDP-glucose <=> UDP-alpha-D-galactose (R00291, EC 5.1.3.2). Catalysed by UDP-glucose 4-epimerase: galE (ABH09_11755).

Further reactions:
  D-Tagatose 6-phosphate <=> D-Tagatose 1,6-bisphosphate. D-Tagatose 6-phosphate + ATP <=> D-Tagatose 1,6-bisphosphate + ADP (R03236, EC 2.7.1.11). Catalysed by ATP-dependent phosphofructokinase / diphosphate-dependent phosphofructokinase: ABH09_03105.
  Lactose => alpha-D-Glucose + D-Galactose. Lactose + H2O <=> alpha-D-Glucose + D-Galactose (R01678, EC 3.2.1.23). Catalysed by evolved beta-galactosidase subunit alpha: ABH09_10450.
